Cardiolipin Biosynthesis CL(20:4(5Z,8Z,11Z,14Z)/18:1(9Z)/18:4(6Z,9Z,12Z,15Z)/18:2(9Z,12Z)) (SMP0321323)

Organism: Mus musculus
Category: Metabolite Pathway / Metabolic

Description:
Cardiolipin (CL) is an important component of the inner mitochondrial membrane where it constitutes about 20% of the total lipid composition. It is essential for the optimal function of numerous enzymes that are involved in mitochondrial energy metabolism (Wikipedia). Cardiolipin biosynthesis occurs mainly in the mitochondria, but there also exists an alternative synthesis route for CDP-diacylglycerol that takes place in the endoplasmic reticulum. This second route may supplement this pathway. All membrane-localized enzymes are coloured dark green in the image. First, dihydroxyacetone phosphate (or glycerone phosphate) from glycolysis is used by the cytosolic enzyme glycerol-3-phosphate dehydrogenase [NAD(+)] to synthesize sn-glycerol 3-phosphate. Second, the mitochondrial outer membrane enzyme glycerol-3-phosphate acyltransferase esterifies an acyl-group to the sn-1 position of sn-glycerol 3-phosphate to form 1-acyl-sn-glycerol 3-phosphate (lysophosphatidic acid or LPA). Third, the enzyme 1-acyl-sn-glycerol-3-phosphate acyltransferase converts LPA into phosphatidic acid (PA or 1,2-diacyl-sn-glycerol 3-phosphate) by esterifying an acyl-group to the sn-2 position of the glycerol backbone. PA is then transferred to the inner mitochondrial membrane to continue cardiolipin synthesis. Fourth, magnesium-dependent phosphatidate cytidylyltransferase catalyzes the conversion of PA into CDP-diacylglycerol. Fifth, CDP-diacylglycerol--glycerol-3-phosphate 3-phosphatidyltransferase synthesizes phosphatidylglycerophosphate (PGP). Sixth, phosphatidylglycerophosphatase and protein-tyrosine phosphatase dephosphorylates PGP to form phosphatidylglycerol (PG). Last, cardiolipin synthase catalyzes the synthesis of cardiolipin by transferring a phosphatidyl group from a second CDP-diacylglycerol to PG. It requires a divalent metal cation cofactor.

Proteins:
Glycerol-3-phosphate dehydrogenase [NAD(+)], cytoplasmic (Gpd1, P13707); Glycerol-3-phosphate dehydrogenase [NAD(+)], cytoplasmic (Gpd1, Q5DTS5); 1-Acyl-sn-glycerol-3-phosphate acyltransferase epsilon (Agpat5, Q9D1E8); 1-acyl-sn-glycerol-3-phosphate acyltransferase epsilon (Agpat5, Q8CGN6); Phosphatidate cytidylyltransferase 2 (Cds2, Q99L43); Phosphatidate cytidylyltransferase 2 (Cds2, Q6NSU1); CDP-diacylglycerol--glycerol-3-phosphate 3-phosphatidyltransferase, mitochondrial (Pgs1, Q8BHF7); CDP-diacylglycerol--glycerol-3-phosphate 3-phosphatidyltransferase, mitochondrial (Pgs1, Q8R4R7); Phosphatidylglycerophosphatase and protein-tyrosine phosphatase 1 (Ptpmt1, Q66GT5); Phosphatidylglycerophosphatase and protein-tyrosine phosphatase 1 (Ptpmt1, Q9D622); Glycerol-3-phosphate acyltransferase; Cardiolipin synthase

Genes in the diagram:
Gpam, Crls1

Metabolites:
Arachidonyl-CoA; CDP-DG(20:4(5Z,8Z,11Z,14Z)/18:1(9Z)); Coenzyme A; Cytidine monophosphate; Cytidine triphosphate; Dihydroxyacetone phosphate; Glycerol 3-phosphate; Hydrogen Ion; LysoPA(20:4(5Z,8Z,11Z,14Z)/0:0); NAD; NADH; Oleoyl-CoA; PA(20:4(5Z,8Z,11Z,14Z)/18:1(9Z)); PG(16:0/16:0); PGP(20:4(5Z,8Z,11Z,14Z)/18:1(9Z)); Phosphate; Pyrophosphate; Water

Reactions among these elements:
1. Dihydroxyacetone phosphate + NADH => Glycerol 3-phosphate + NAD; catalysed by Glycerol-3-phosphate dehydrogenase [NAD(+)], cytoplasmic (Gpd1)
2. Arachidonyl-CoA + Glycerol 3-phosphate => Coenzyme A + LysoPA(20:4(5Z,8Z,11Z,14Z)/0:0); catalysed by Glycerol-3-phosphate acyltransferase (Gpam)
3. LysoPA(20:4(5Z,8Z,11Z,14Z)/0:0) + Oleoyl-CoA => PA(20:4(5Z,8Z,11Z,14Z)/18:1(9Z)) + Coenzyme A; catalysed by 1-Acyl-sn-glycerol-3-phosphate acyltransferase epsilon (Agpat5)
4. Cytidine triphosphate + PA(20:4(5Z,8Z,11Z,14Z)/18:1(9Z)) => Pyrophosphate + CDP-DG(20:4(5Z,8Z,11Z,14Z)/18:1(9Z)); catalysed by Phosphatidate cytidylyltransferase 2 (Cds2)
5. CDP-DG(20:4(5Z,8Z,11Z,14Z)/18:1(9Z)) + Glycerol 3-phosphate => PGP(20:4(5Z,8Z,11Z,14Z)/18:1(9Z)) + Cytidine monophosphate; catalysed by CDP-diacylglycerol--glycerol-3-phosphate 3-phosphatidyltransferase, mitochondrial (Pgs1)

References:
PMID 3027100, PMID 3755721, PMID 3015943, PMID 1721057, PMID 16682971, PMID 16141072